Transport across membrane in Lactococcus lactis
Subsystem of Lactococcus lactis genome-scale model (opencobra/cobratoolbox), a genome-scale metabolic model of Lactococcus lactis. It holds 133 reactions.

1. ATPp
   ATP => ADP + phosphate  (cytoplasm)

2. ptnC
   GLUCext [extracellular] + phosphoenolpyruvate [cytoplasm] => D-glucose 6-phosphate [cytoplasm] + pyruvate [cytoplasm]

3. pPYR
   H(+) [cytoplasm] + pyruvate [cytoplasm] <=> H(+)ext [extracellular] + PYRext [extracellular]

4. pGLUC
   GLUCext [extracellular] + H(+)ext [extracellular] => D-glucose [cytoplasm] + H(+) [cytoplasm]

5. gntP
   GLCNext [extracellular] + H(+)ext [extracellular] <=> D-gluconate [cytoplasm] + H(+) [cytoplasm]

6. lacS
   H(+)ext [extracellular] + LACText [extracellular] <=> H(+) [cytoplasm] + lactose [cytoplasm]

7. maeP
   H(+)ext [extracellular] + MALAext [extracellular] <=> (S)-malate [cytoplasm] + H(+) [cytoplasm]

8. mleP
   MALAext [extracellular] <=> (S)-malate [cytoplasm]

9. malF
   H(+)ext [extracellular] + MALText [extracellular] <=> H(+) [cytoplasm] + maltose [cytoplasm]

10. malG
   H(+)ext [extracellular] + MALText [extracellular] <=> H(+) [cytoplasm] + maltose [cytoplasm]

11. rbsC
   H(+)ext [extracellular] + RIBext [extracellular] <=> D-ribose [cytoplasm] + H(+) [cytoplasm]

12. rbsD
   H(+)ext [extracellular] + RIBext [extracellular] <=> D-ribose [cytoplasm] + H(+) [cytoplasm]

13. uxuT
   GLNText [extracellular] + H(+)ext [extracellular] <=> D-glucoronate [cytoplasm] + H(+) [cytoplasm]

14. xylT
   H(+)ext [extracellular] + XYLext [extracellular] <=> D-xylose [cytoplasm] + H(+) [cytoplasm]

15. xynT
   H(+)ext [extracellular] + XYLext [extracellular] <=> D-xylose [cytoplasm] + H(+) [cytoplasm]

16. xynT
   H(+)ext [extracellular] + XYLANext [extracellular] <=> 1,4-beta-D-xylan [cytoplasm] + H(+) [cytoplasm]

17. pGALC
   GALCext [extracellular] + H(+)ext [extracellular] <=> D-galactose [cytoplasm] + H(+) [cytoplasm]

18. pSUCR
   H(+)ext [extracellular] + SUCRext [extracellular] <=> H(+) [cytoplasm] + sucrose [cytoplasm]

19. brnQ
   H(+)ext [extracellular] + LEUext [extracellular] <=> H(+) [cytoplasm] + L-leucine [cytoplasm]

20. brnQ
   H(+)ext [extracellular] + ILEext [extracellular] <=> H(+) [cytoplasm] + L-isoleucine [cytoplasm]

21. brnQ
   H(+)ext [extracellular] + VALext [extracellular] <=> H(+) [cytoplasm] + L-valine [cytoplasm]

22. pALA
   ALAext [extracellular] + H(+)ext [extracellular] <=> H(+) [cytoplasm] + L-alanine [cytoplasm]

23. pGLY
   GLYext [extracellular] + H(+)ext [extracellular] <=> glycine [cytoplasm] + H(+) [cytoplasm]

24. pSER
   H(+)ext [extracellular] + SERext [extracellular] <=> H(+) [cytoplasm] + L-serine [cytoplasm]

25. pTHR
   H(+)ext [extracellular] + THRext [extracellular] <=> H(+) [cytoplasm] + L-threonine [cytoplasm]

26. lysP
   H(+)ext [extracellular] + LYSext [extracellular] <=> H(+) [cytoplasm] + L-lysine [cytoplasm]

27. lysQ
   H(+)ext [extracellular] + LYSext [extracellular] <=> H(+) [cytoplasm] + L-lysine [cytoplasm]

28. pPHE
   H(+)ext [extracellular] + PHEext [extracellular] <=> H(+) [cytoplasm] + L-phenylalanine [cytoplasm]

29. pTYR
   H(+)ext [extracellular] + TYRext [extracellular] <=> H(+) [cytoplasm] + L-tyrosine [cytoplasm]

30. pTRP
   H(+)ext [extracellular] + TRPext [extracellular] <=> H(+) [cytoplasm] + L-tryptophan [cytoplasm]

31. pHIS
   H(+)ext [extracellular] + HISext [extracellular] <=> H(+) [cytoplasm] + L-histidine [cytoplasm]

32. pCYS
   CYSext [extracellular] + H(+)ext [extracellular] <=> H(+) [cytoplasm] + L-cysteine [cytoplasm]

33. pMET
   H(+)ext [extracellular] + METext [extracellular] <=> H(+) [cytoplasm] + L-methionine [cytoplasm]

34. pASP
   ASPext [extracellular] + H(+)ext [extracellular] <=> H(+) [cytoplasm] + L-aspartate [cytoplasm]

35. pASN
   ASNext [extracellular] + H(+)ext [extracellular] <=> H(+) [cytoplasm] + L-asparagine [cytoplasm]

36. dtpT
   DPEPext [extracellular] + H(+)ext [extracellular] => dipeptide [cytoplasm] + H(+) [cytoplasm]

37. dtpT
   H(+)ext [extracellular] + TPEPext [extracellular] => H(+) [cytoplasm] + tripeptide [cytoplasm]

38. pbuX
   H(+)ext [extracellular] + XANext [extracellular] <=> H(+) [cytoplasm] + xanthine [cytoplasm]

39. pyrP
   H(+)ext [extracellular] + URAext [extracellular] <=> H(+) [cytoplasm] + uracil [cytoplasm]

40. pCYST
   CYSText [extracellular] + H(+)ext [extracellular] <=> cytosine [cytoplasm] + H(+) [cytoplasm]

41. pADE
   ADEext [extracellular] + H(+)ext [extracellular] <=> adenine [cytoplasm] + H(+) [cytoplasm]

42. pGNN
   GNNext [extracellular] + H(+)ext [extracellular] <=> guanine [cytoplasm] + H(+) [cytoplasm]

43. pHYXN
   H(+)ext [extracellular] + HYXNext [extracellular] <=> H(+) [cytoplasm] + hypoxanthine [cytoplasm]

44. pTHI
   H(+)ext [extracellular] + THIext [extracellular] => H(+) [cytoplasm] + thiamin [cytoplasm]

45. pRIBF
   H(+)ext [extracellular] + RIBFext [extracellular] => H(+) [cytoplasm] + riboflavin [cytoplasm]

46. pPAN
   H(+)ext [extracellular] + PANext [extracellular] => H(+) [cytoplasm] + pantothenate [cytoplasm]

47. pFOL
   FOLext [extracellular] + H(+)ext [extracellular] => folate [cytoplasm] + H(+) [cytoplasm]

48. pNICO
   H(+)ext [extracellular] + NICOext [extracellular] => H(+) [cytoplasm] + nicotinamide [cytoplasm]

49. pBIOT
   BIOText [extracellular] + H(+)ext [extracellular] => biotin [cytoplasm] + H(+) [cytoplasm]

50. pPYRO
   H(+)ext [extracellular] + PYROext [extracellular] => H(+) [cytoplasm] + pyrodal [cytoplasm]

51. pLCTT
   (S)-lactate [cytoplasm] + H(+) [cytoplasm] <=> H(+)ext [extracellular] + LCTText [extracellular]

52. pACET
   acetate [cytoplasm] + H(+) [cytoplasm] <=> ACEText [extracellular] + H(+)ext [extracellular]

53. nah
   H(+) [cytoplasm] + Na(+)ext [extracellular] <=> H(+)ext [extracellular] + Na(+) [cytoplasm]

54. pstC
   H(+)ext [extracellular] + Piext [extracellular] => H(+) [cytoplasm] + phosphate [cytoplasm]

55. pstC
   H(+)ext [extracellular] + PPiext [extracellular] => diphosphate [cytoplasm] + H(+) [cytoplasm]

56. ptnD
   GLUCext [extracellular] + phosphoenolpyruvate [cytoplasm] => D-glucose 6-phosphate [cytoplasm] + pyruvate [cytoplasm]

57. ptnAB
   GLUCext [extracellular] + phosphoenolpyruvate [cytoplasm] => D-glucose 6-phosphate [cytoplasm] + pyruvate [cytoplasm]

58. mtlA
   GLUCext [extracellular] + phosphoenolpyruvate [cytoplasm] => D-glucose 6-phosphate [cytoplasm] + pyruvate [cytoplasm]

59. mtlF
   GLUCext [extracellular] + phosphoenolpyruvate [cytoplasm] => D-glucose 6-phosphate [cytoplasm] + pyruvate [cytoplasm]

60. fruA
   FRUText [extracellular] + phosphoenolpyruvate [cytoplasm] => D-fructose 1-phosphate [cytoplasm] + pyruvate [cytoplasm]

61. ptnC
   MANNext [extracellular] + phosphoenolpyruvate [cytoplasm] => D-mannose 6-phosphate [cytoplasm] + pyruvate [cytoplasm]

62. ptnD
   MANNext [extracellular] + phosphoenolpyruvate [cytoplasm] => D-mannose 6-phosphate [cytoplasm] + pyruvate [cytoplasm]

63. ptnAB
   MANNext [extracellular] + phosphoenolpyruvate [cytoplasm] => D-mannose 6-phosphate [cytoplasm] + pyruvate [cytoplasm]

64. yleD
   phosphoenolpyruvate [cytoplasm] + SUCRext [extracellular] => pyruvate [cytoplasm] + sucrose 6-phosphate [cytoplasm]

65. yleD
   phosphoenolpyruvate [cytoplasm] + TRHLext [extracellular] => pyruvate [cytoplasm] + trehalose 6-phosphate [cytoplasm]

66. ptbA
   phosphoenolpyruvate [cytoplasm] + SALCext [extracellular] => pyruvate [cytoplasm] + salicin 6-phosphate [cytoplasm]

67. ptbA
   ARBText [extracellular] + phosphoenolpyruvate [cytoplasm] => arbutin 6-phosphate [cytoplasm] + pyruvate [cytoplasm]

68. mtlA
   MNTLext [extracellular] + phosphoenolpyruvate [cytoplasm] => D-mannitol 1-phosphate [cytoplasm] + pyruvate [cytoplasm]

69. mtlF
   MNTLext [extracellular] + phosphoenolpyruvate [cytoplasm] => D-mannitol 1-phosphate [cytoplasm] + pyruvate [cytoplasm]

70. ptnC
   GLUMext [extracellular] + phosphoenolpyruvate [cytoplasm] => D-glucosamine 6-phosphate [cytoplasm] + pyruvate [cytoplasm]

71. ptnD
   GLUMext [extracellular] + phosphoenolpyruvate [cytoplasm] => D-glucosamine 6-phosphate [cytoplasm] + pyruvate [cytoplasm]

72. ptnAB
   GLUMext [extracellular] + phosphoenolpyruvate [cytoplasm] => D-glucosamine 6-phosphate [cytoplasm] + pyruvate [cytoplasm]

73. ptnC
   FRUText [extracellular] + phosphoenolpyruvate [cytoplasm] => D-fructose 1-phosphate [cytoplasm] + pyruvate [cytoplasm]

74. ptnD
   FRUText [extracellular] + phosphoenolpyruvate [cytoplasm] => D-fructose 1-phosphate [cytoplasm] + pyruvate [cytoplasm]

75. ptnAB
   FRUText [extracellular] + phosphoenolpyruvate [cytoplasm] => D-fructose 1-phosphate [cytoplasm] + pyruvate [cytoplasm]

76. celB
   CELBext [extracellular] + phosphoenolpyruvate [cytoplasm] => cellobiose 6-phoshate [cytoplasm] + pyruvate [cytoplasm]

77. ptcB
   CELBext [extracellular] + phosphoenolpyruvate [cytoplasm] => cellobiose 6-phoshate [cytoplasm] + pyruvate [cytoplasm]

78. ptcA
   CELBext [extracellular] + phosphoenolpyruvate [cytoplasm] => cellobiose 6-phoshate [cytoplasm] + pyruvate [cytoplasm]

79. ptcC
   CELBext [extracellular] + phosphoenolpyruvate [cytoplasm] => cellobiose 6-phoshate [cytoplasm] + pyruvate [cytoplasm]

80. ptLACT
   LACText [extracellular] + phosphoenolpyruvate [cytoplasm] => lactose 6-phosphate [cytoplasm] + pyruvate [cytoplasm]

81. ptGALC
   GALCext [extracellular] + phosphoenolpyruvate [cytoplasm] => D-galactose 6-phosphate [cytoplasm] + pyruvate [cytoplasm]

82. ptMALT
   MALText [extracellular] + phosphoenolpyruvate [cytoplasm] => maltose 6-phosphate [cytoplasm] + pyruvate [cytoplasm]

83. ptnD
   GLUMext [extracellular] + phosphoenolpyruvate [cytoplasm] => D-glucosamine 6-phosphate [cytoplasm] + pyruvate [cytoplasm]

84. ptnAB
   GLUMext [extracellular] + phosphoenolpyruvate [cytoplasm] => D-glucosamine 6-phosphate [cytoplasm] + pyruvate [cytoplasm]

85. ptnC
   GLUMext [extracellular] + phosphoenolpyruvate [cytoplasm] => D-glucosamine 6-phosphate [cytoplasm] + pyruvate [cytoplasm]

86. arcD1
   ARGext [extracellular] + L-ornithine [cytoplasm] => L-arginine [cytoplasm] + ORNext [extracellular]

87. arcD2
   ARGext [extracellular] + L-ornithine [cytoplasm] => L-arginine [cytoplasm] + ORNext [extracellular]

88. busAB
   ATP [cytoplasm] + BEText [extracellular] => ADP [cytoplasm] + betaine [cytoplasm] + phosphate [cytoplasm]

89. choS
   ATP [cytoplasm] + CHOext [extracellular] => ADP [cytoplasm] + choline [cytoplasm] + phosphate [cytoplasm]

90. gadC
   4-aminobutanoate [cytoplasm] + GLUext [extracellular] => GABAext [extracellular] + L-glutamate [cytoplasm]

91. gltP
   ATP [cytoplasm] + GLUext [extracellular] => ADP [cytoplasm] + L-glutamate [cytoplasm] + phosphate [cytoplasm]

92. gltS
   ATP [cytoplasm] + GLUext [extracellular] => ADP [cytoplasm] + L-glutamate [cytoplasm] + phosphate [cytoplasm]

93. gltS
   ARGext [extracellular] + ATP [cytoplasm] => ADP [cytoplasm] + L-arginine [cytoplasm] + phosphate [cytoplasm]

94. pPRO
   L-proline [cytoplasm] <=> PROext [extracellular]

95. dtpP
   ATP [cytoplasm] + DPEPext [extracellular] => ADP [cytoplasm] + dipeptide [cytoplasm] + phosphate [cytoplasm]

96. dtpP
   ATP [cytoplasm] + TPEPext [extracellular] => ADP [cytoplasm] + phosphate [cytoplasm] + tripeptide [cytoplasm]

97. Opp
   ATP [cytoplasm] + OPEPext [extracellular] => ADP [cytoplasm] + oligopeptide [cytoplasm] + phosphate [cytoplasm]

98. potC
   ATP [cytoplasm] + SPRMext [extracellular] => ADP [cytoplasm] + phosphate [cytoplasm] + spermidine [cytoplasm]

99. potB
   ATP [cytoplasm] + SPRMext [extracellular] => ADP [cytoplasm] + phosphate [cytoplasm] + spermidine [cytoplasm]

100. potC
   ATP [cytoplasm] + PUTRext [extracellular] => ADP [cytoplasm] + phosphate [cytoplasm] + putrescine [cytoplasm]

101. potB
   ATP [cytoplasm] + PUTRext [extracellular] => ADP [cytoplasm] + phosphate [cytoplasm] + putrescine [cytoplasm]

102. pC140
   C140ext [extracellular] => myristate [cytoplasm]

103. pC160
   C160ext [extracellular] => palmitate [cytoplasm]

104. pC180
   C180ext [extracellular] => stearate [cytoplasm]

105. glpF1
   GLYCext [extracellular] <=> glycerol [cytoplasm]

106. glpF2
   GLYCext [extracellular] <=> glycerol [cytoplasm]

107. glpT
   GLYC-3-Pext [extracellular] <=> glycerol 3-phosphate [cytoplasm]

108. pFORM
   formate [cytoplasm] <=> FORMext [extracellular]

109. pAALD
   acetaldehyde [cytoplasm] <=> AALDext [extracellular]

110. pETOH
   ethanol [cytoplasm] <=> ETOHext [extracellular]

111. pBDOH
   (R,R)-butane-2,3-diol [cytoplasm] <=> BDOHext [extracellular]

112. pDTYL
   diacetyl [cytoplasm] <=> DTYLext [extracellular]

113. pACTN
   2-acetoin [cytoplasm] <=> ACTNext [extracellular]

114. pALCTT
   2-acetolactate [cytoplasm] <=> ALCTText [extracellular]

115. pGABA
   4-aminobutanoate [cytoplasm] => GABAext [extracellular]

116. pMTTL
   methanethiol [cytoplasm] => MTTLext [extracellular]

117. pMTAL
   methional [cytoplasm] => MTALext [extracellular]

118. p3MOB
   3-methyl-2-oxobutanoate [cytoplasm] => 3MOBext [extracellular]

119. p3MOP
   3-methyl-2-oxopentanoate [cytoplasm] => 3MOPext [extracellular]

120. p4MOP
   4-methyl-2-oxopentanoate [cytoplasm] => 4MOPext [extracellular]

121. pHPL
   4-hydroxyphenyllactate [cytoplasm] => HPLext [extracellular]

122. pHPA
   4-hydroxyphenylacetate [cytoplasm] => HPAext [extracellular]

123. pPLCT
   phenyllactate [cytoplasm] => PLCText [extracellular]

124. pPACT
   phenylacetate [cytoplasm] => PACText [extracellular]

125. pI3A
   indol-3-acetate [cytoplasm] => I3Aext [extracellular]

126. pI3L
   indol-3-lactate [cytoplasm] => I3Lext [extracellular]

127. pI3CA
   indol-3-carboxaldehyde [cytoplasm] => I3CAext [extracellular]

128. yafB
   SLFext [extracellular] => sulfate [cytoplasm]

129. amtB
   NH(3)ext [extracellular] <=> NH3 [cytoplasm]

130. pCO2
   CO2 [cytoplasm] <=> CO(2)ext [extracellular]

131. pO2
   O(2)ext [extracellular] <=> O2 [cytoplasm]

132. glnP
   ATP [cytoplasm] + GLNext [extracellular] => ADP [cytoplasm] + L-glutamine [cytoplasm] + phosphate [cytoplasm]

133. pGLN
   L-glutamine [cytoplasm] => GLNext [extracellular]